Path2Models BMID000000140296: Purine metabolism
Organism: Paludibacter propionicigenes (strain DSM 17365 / JCM 13257 / WB4)
81 reactions and 90 genes.
The model assigns no subsystems; reactions are grouped by the KEGG pathway of their KEGG reaction, so a group may be only a fragment of its pathway. Arrows are two-way because the pipeline did not curate directions.

- pyruvate + ATP ⇌ H(+) + ADP + phosphoenolpyruvate in the intracellular. ATP:pyruvate 2-O-phosphotransferase (EC 2.7.1.40), encoded by Palpr_2245 or Palpr_2390 or MetaCyc_GHIQ_2300_MONOMER.
- H(+) + pyruvate + GTP ⇌ H(+) + GDP(2-) + phosphoenolpyruvate in the intracellular. GTP:pyruvate 2-O-phosphotransferase (EC 2.7.1.40), encoded by Palpr_2245 or Palpr_2390.
- thioredoxin + GDP(2-) ⇌ thioredoxin disulfide + H2O + dGDP in the intracellular. 2'-Deoxyguanosine 5'-diphosphate:oxidized-thioredoxin 2'-oxidoreductase (EC 1.17.4.1), encoded by Palpr_0610.
- dGDP + ADP ⇌ ATP + dGMP(2-) in the intracellular. ATP:dGMP phosphotransferase (EC 2.7.4.12, 2.7.4.8), encoded by Palpr_0683.
- H2O + dGMP(2-) ⇌ 2'-deoxyguanosine + phosphate in the intracellular. 2'-Deoxyguanosine 5'-monophosphate phosphohydrolase (EC 3.1.3.2, 3.1.3.31, 3.1.3.5, 3.1.3.6, 3.6.1.11), encoded by Palpr_1840 or Palpr_3027.
- guanine + 2-deoxy-alpha-D-ribose 1-phosphate(2-) ⇌ 2'-deoxyguanosine + phosphate in the intracellular. Deoxyguanosine:orthophosphate ribosyltransferase (EC 2.4.2.1, 2.4.2.4), encoded by Palpr_2188.
- H2O + dGTP(3-) ⇌ H(+) + triphosphate(4-) + 2'-deoxyguanosine in the intracellular. dGTP triphosphohydrolase (EC 3.1.5.1), encoded by Palpr_1982 or MetaCyc_GHIQ_2034_MONOMER.
- H(+) + dGMP(2-) + ADP ⇌ ATP + 2'-deoxyguanosine in the intracellular. ATP:deoxyguanosine 5'-phosphotransferase (EC 2.7.1.113, 2.7.1.74), encoded by Palpr_1840 or Palpr_3027.
- H2O + dGTP(3-) ⇌ H(+) + diphosphate(3-) + dGMP(2-) in the intracellular. 2'-Deoxyguanosine 5'-triphosphate diphosphohydrolase (EC 3.5.4.25, 3.6.1.-, 3.6.1.19, 3.6.1.23, 3.6.1.55, 3.6.1.56), encoded by Palpr_1051 or Palpr_2364.
- H2O + L-glutamine zwitterion + 5-phosphoribosyl diphosphate ⇌ diphosphate(3-) + 5-phosphonato-D-ribosylaminium(1-) + L-glutamate in the intracellular. 5-phosphoribosylamine:diphosphate phospho-alpha-D-ribosyltransferase (glutamate-amidating) (EC 2.4.2.14), encoded by Palpr_0799 or MetaCyc_GHIQ_817_MONOMER.
- H2O + 5'-xanthylate(2-) + ATP + L-glutamine zwitterion ⇌ 2 H(+) + diphosphate(3-) + GMP(3-) + AMP + L-glutamate in the intracellular. Xanthosine-5'-phosphate:L-glutamine amido-ligase (AMP-forming) (EC 6.3.4.1, 6.3.5.2), encoded by Palpr_1552 or MetaCyc_GHIQ_1590_MONOMER.
- H2O + ATP + L-glutamine zwitterion + N(2)-formyl-N(1)-(5-phospho-D-ribosyl)glycinamide(2-) ⇌ H(+) + 2-(Formamido)-N1-(5-prime-phosphoribosyl)acetamidine + ADP + L-glutamate + phosphate in the intracellular. 5'-Phosphoribosylformylglycinamide:L-glutamine amido-ligase (ADP-forming) (EC 6.3.5.3), encoded by Palpr_0764 or MetaCyc_GHIQ_782_MONOMER.
- H(+) + ATP + 2-(Formamido)-N1-(5-prime-phosphoribosyl)acetamidine ⇌ H(+) + 5-amino-1-(5-phosphonato-D-ribosyl)imidazol-3-ium + ADP + phosphate in the intracellular. 2-(Formamido)-N1-(5-phosphoribosyl)acetamidine cyclo-ligase (ADP-forming) (EC 6.3.3.1), encoded by Palpr_1285 or MetaCyc_GHIQ_1315_MONOMER.
- 2 H(+) + 5-carboxylatoamino-1-(5-O-phosphonato-D-ribosyl)imidazole(3-) + ADP + phosphate ⇌ ATP + 5-amino-1-(5-phosphonato-D-ribosyl)imidazol-3-ium + bicarbonate in the intracellular. 5-amino-1-(5-phospho-D-ribosyl)imidazole:carbon-dioxide ligase (ADP-forming) (EC 6.3.4.18), encoded by MetaCyc_GHIQ_552_MONOMER.
- 2 H(+) + 5-amino-1-(5-phosphonato-D-ribosyl)imidazole-4-carboxylate ⇌ CO(2) + 5-amino-1-(5-phosphonato-D-ribosyl)imidazol-3-ium in the intracellular. 1-(5-phospho-D-ribosyl)-5-amino-4-imidazolecarboxylate carboxy-lyase (EC 4.1.1.21), encoded by MetaCyc_GHIQ_552_MONOMER or MetaCyc_GHIQ_2917_MONOMER.
- 2 H(+) + diphosphate(3-) + GMP(3-) + AMP ⇌ NH4(+) + 5'-xanthylate(2-) + ATP in the intracellular. Xanthosine-5'-phosphate:ammonia ligase (AMP-forming) (EC 6.3.4.1, 6.3.5.2), encoded by Palpr_1552 or MetaCyc_GHIQ_1590_MONOMER.
- H(+) + adenine + H2O ⇌ NH4(+) + hypoxanthine in the intracellular. Adenine aminohydrolase (EC 3.5.4.2), encoded by Palpr_1380 or MetaCyc_GHIQ_1414_MONOMER.
- hypoxanthine + 2-deoxy-alpha-D-ribose 1-phosphate(2-) ⇌ phosphate + 2'-deoxyinosine in the intracellular. Deoxyinosine:orthophosphate ribosyltransferase (EC 2.4.2.1, 2.4.2.4), encoded by Palpr_2188.
- hypoxanthine + 5-phosphoribosyl diphosphate ⇌ diphosphate(3-) + IMP(2-) in the intracellular. IMP:diphosphate phospho-D-ribosyltransferase (EC 2.4.2.8), encoded by Palpr_2343 or MetaCyc_GHIQ_2400_MONOMER.
- H(+) + IMP(2-) + L-aspartate(1-) + GTP ⇌ 2 H(+) + GDP(2-) + N(6)-(1,2-dicarboxylatoethyl)-AMP(4-) + phosphate in the intracellular. IMP:L-aspartate ligase (GDP-forming) (EC 6.3.4.4), encoded by Palpr_2969 or MetaCyc_GHIQ_3032_MONOMER.
- AMP + fumarate(2-) ⇌ N(6)-(1,2-dicarboxylatoethyl)-AMP(4-) in the intracellular. N6-(1,2-dicarboxyethyl)AMP AMP-lyase (fumarate-forming) (EC 4.3.2.2), encoded by Palpr_2192 or MetaCyc_GHIQ_2245_MONOMER.
- H(+) + GMP(3-) + ATP ⇌ GDP(2-) + ADP in the intracellular. ATP:GMP phosphotransferase (EC 2.7.4.8), encoded by Palpr_0683 or MetaCyc_GHIQ_701_MONOMER.
- A 3'-phosphopolynucleotide + phosphate ⇌ GDP(2-) + A 3'-phosphopolynucleotide in the intracellular. polyribonucleotide:phosphate guanylyltransferase (EC 2.7.7.8), encoded by Palpr_1663.
- A 3'-phosphopolynucleotide + phosphate ⇌ A 3'-phosphopolynucleotide + ADP in the intracellular. polyribonucleotide:phosphate adenylyltransferase (EC 2.7.7.8), encoded by Palpr_1663.
- ATP + A 3'-phosphopolynucleotide ⇌ diphosphate(3-) + A 3'-phosphopolynucleotide in the intracellular. ATP:polynucleotide adenylyltransferase (EC 2.7.7.19, 2.7.7.48, 2.7.7.6), encoded by Palpr_1725 or Palpr_1726 or Palpr_2484.
- A 3'-phosphopolynucleotide + GTP ⇌ diphosphate(3-) + A 3'-phosphopolynucleotide in the intracellular. GTP:RNA guanylyltransferase (DNA-directed) (EC 2.7.7.48, 2.7.7.6), encoded by Palpr_1725 or Palpr_1726 or Palpr_2484.
- diphosphate(3-) + DNA ⇌ dATP + DNA in the intracellular. Deoxyadenosine 5'-triphosphate:DNA deoxynucleotidyltransferase (DNA-directed) (EC 2.7.7.7), encoded by Palpr_0142 or Palpr_0729 or Palpr_0916 or Palpr_1790 or Palpr_1794 or Palpr_1795 or Palpr_2197 or Palpr_2409 or Palpr_3000.
- ATP + dADP ⇌ dATP + ADP in the intracellular. ATP:dADP phosphotransferase (EC 2.7.4.6), encoded by Palpr_2390 or Palpr_2245 or MetaCyc_GHIQ_2447_MONOMER.
- pyruvate + dATP ⇌ H(+) + dADP + phosphoenolpyruvate in the intracellular. dATP:pyruvate 2-O-phosphotransferase (EC 2.7.1.40), encoded by Palpr_2245 or Palpr_2390.
- thioredoxin + ADP ⇌ thioredoxin disulfide + H2O + dADP in the intracellular. 2'-Deoxyadenosine 5'-diphosphate:oxidized-thioredoxin 2'-oxidoreductase (EC 1.17.4.1), encoded by Palpr_0610 or MetaCyc_GHIQ_625_MONOMER.
- dADP + ADP ⇌ ATP + dAMP in the intracellular. ATP:dAMP phosphotransferase (EC 2.7.4.11, 2.7.4.3), encoded by Palpr_2344.
- H2O + dAMP ⇌ 2'-deoxyadenosine + phosphate in the intracellular. 2'-Deoxyadenosine 5'-monophosphate phosphohydrolase (EC 3.1.3.5), encoded by Palpr_1840 or Palpr_3027.
- adenine + 2-deoxy-alpha-D-ribose 1-phosphate(2-) ⇌ 2'-deoxyadenosine + phosphate in the intracellular. Deoxyadenosine:orthophosphate ribosyltransferase (EC 2.4.2.1, 2.4.2.4), encoded by Palpr_2188.
- H(+) + dAMP + ADP ⇌ ATP + 2'-deoxyadenosine in the intracellular. ATP:deoxyadenosine 5'-phosphotransferase (EC 2.7.1.74, 2.7.1.76), encoded by Palpr_1840 or Palpr_3027.
- pyruvate + dGTP(3-) ⇌ H(+) + dGDP + phosphoenolpyruvate in the intracellular. dGTP:pyruvate 2-O-phosphotransferase (EC 2.7.1.40), encoded by Palpr_2245 or Palpr_2390.
- H(+) + ATP + dGDP ⇌ dGTP(3-) + ADP in the intracellular. ATP:dGDP phosphotransferase (EC 2.7.4.6), encoded by Palpr_2390 or Palpr_2245 or MetaCyc_GHIQ_2447_MONOMER.
- diphosphate(3-) + DNA ⇌ dGTP(3-) + DNA in the intracellular. Deoxyguanosine 5'-triphosphate:DNA deoxynucleotidyltransferase (DNA-directed) (EC 2.7.7.7), encoded by Palpr_0142 or Palpr_0729 or Palpr_0916 or Palpr_1790 or Palpr_1794 or Palpr_1795 or Palpr_2197 or Palpr_2409 or Palpr_3000.
- adenine + 5-phosphoribosyl diphosphate ⇌ diphosphate(3-) + AMP in the intracellular. AMP:diphosphate phospho-D-ribosyltransferase (EC 2.4.2.7, 2.4.2.8), encoded by Palpr_1696 or MetaCyc_GHIQ_1735_MONOMER.
- 9H-xanthine + 5-phosphoribosyl diphosphate ⇌ diphosphate(3-) + 5'-xanthylate(2-) in the intracellular. XMP:pyrophosphate phosphoribosyltransferase (EC 2.4.2.22, 2.4.2.8), encoded by Palpr_2343.
- guanine + 5-phosphoribosyl diphosphate ⇌ diphosphate(3-) + GMP(3-) in the intracellular. GMP:diphosphate 5-phospho-alpha-D-ribosyltransferase (EC 2.4.2.22, 2.4.2.7, 2.4.2.8), encoded by Palpr_2343 or Palpr_1696 or MetaCyc_GHIQ_2400_MONOMER.
- guanosine + phosphate ⇌ GMP(3-) + H2O in the intracellular. Guanosine 5'-monophosphate phosphohydrolase (EC 3.1.3.1, 3.1.3.2, 3.1.3.25, 3.1.3.31, 3.1.3.5, 3.1.3.6, 3.6.1.11), encoded by Palpr_1840 or Palpr_3027 or MetaCyc_GHIQ_3091_MONOMER.
- H2O + GTP ⇌ H(+) + diphosphate(3-) + GMP(3-) in the intracellular. GTP diphosphohydrolase (diphosphate-forming) (EC 3.5.4.25, 3.6.1.19, 3.6.1.55, 3.6.1.8, 3.6.1.9), encoded by Palpr_1051 or Palpr_2364.
- H(+) + ATP + sulfate ⇌ diphosphate(3-) + adenosine 5'-phosphosulfate in the intracellular. ATP:sulfate adenylyltransferase (EC 2.7.7.4), encoded by Palpr_2546 or Palpr_2547 or MetaCyc_GHIQ_2606_MONOMER or MetaCyc_GHIQ_2607_MONOMER.
- H(+) + 3'-phosphoadenosine-5'-phosphosulfate + ADP ⇌ adenosine 5'-phosphosulfate + ATP in the intracellular. ATP:adenylylsulfate 3'-phosphotransferase (EC 2.7.1.25), encoded by MetaCyc_GHIQ_2607_MONOMER.
- H2O + ITP(3-) ⇌ H(+) + diphosphate(3-) + IMP(2-) in the intracellular. Inosine 5'-triphosphate pyrophosphohydrolase (EC 3.6.1.-, 3.6.1.19, 3.6.1.8), encoded by Palpr_1051 or Palpr_2364 or MetaCyc_GHIQ_2421_MONOMER.
- inosine + phosphate ⇌ IMP(2-) + H2O in the intracellular. Inosine 5'-monophosphate phosphohydrolase (EC 3.1.3.1, 3.1.3.31, 3.1.3.5), encoded by Palpr_1840 or Palpr_3027 or MetaCyc_GHIQ_3091_MONOMER.
- H(+) + NADH(2-) + 5'-xanthylate(2-) ⇌ IMP(2-) + H2O + NAD(+) in the intracellular. IMP:NAD+ oxidoreductase (EC 1.1.1.205), encoded by Palpr_1884 or MetaCyc_GHIQ_1930_MONOMER.
- IMP(2-) + H2O ⇌ 5-formamido-1-(5-phospho-D-ribosyl)imidazole-4-carboxamide(2-) in the intracellular. IMP 1,2-hydrolase (decyclizing) (EC 2.1.2.3, 3.5.4.10), encoded by Palpr_2056 or MetaCyc_GHIQ_2109_MONOMER.
- 10-formyltetrahydrofolate(2-) + 5-amino-1-(5-phospho-D-ribosyl)imidazole-4-carboxamide(2-) ⇌ 5-formamido-1-(5-phospho-D-ribosyl)imidazole-4-carboxamide(2-) + (6S)-5,6,7,8-tetrahydrofolate in the intracellular. 10-Formyltetrahydrofolate:5'-phosphoribosyl-5-amino-4-imidazolecarboxamide formyltransferase (EC 2.1.2.3), encoded by Palpr_2056 or Palpr_0538 or Palpr_2157 or MetaCyc_GHIQ_2109_MONOMER.
- ATP + 5-amino-1-(5-phospho-D-ribosyl)imidazole-4-carboxamide(2-) + formate ⇌ 5-formamido-1-(5-phospho-D-ribosyl)imidazole-4-carboxamide(2-) + ADP + phosphate in the intracellular. 5-formaminoimidazole-4-carboxamide-1-beta-D-ribofuranosyl 5'-monophosphate synthetase (EC 6.3.4.-), encoded by Palpr_2056.
- H(+) + N(2)-formyl-N(1)-(5-phospho-D-ribosyl)glycinamide(2-) + (6S)-5,6,7,8-tetrahydrofolate ⇌ 10-formyltetrahydrofolate(2-) + N(1)-(5-phospho-D-ribosyl)glycinamide(1-) in the intracellular. 10-Formyltetrahydrofolate:5'-phosphoribosylglycinamide formyltransferase (EC 2.1.2.2), encoded by Palpr_0538 or Palpr_2157 or Palpr_2056 or MetaCyc_GHIQ_2210_MONOMER.
- H(+) + N(1)-(5-phospho-D-ribosyl)glycinamide(1-) + ADP + phosphate ⇌ glycine + ATP + 5-phosphonato-D-ribosylaminium(1-) in the intracellular. 5-Phospho-D-ribosylamine:glycine ligase (ADP-forming) (EC 6.3.4.13), encoded by Palpr_2164 or MetaCyc_GHIQ_2217_MONOMER.
- hypoxanthine + D-ribose 5-phosphate ⇌ IMP(2-) + H2O in the intracellular. 5'-Inosinate phosphoribohydrolase (EC 3.2.2.12), encoded by Palpr_2343.
- H(+) + diphosphate(3-) + 5'-xanthylate(2-) ⇌ XTP(3-) + H2O in the intracellular. XTP pyrophosphohydrolase (EC 3.6.1.-, 3.6.1.19), encoded by Palpr_1051 or Palpr_2364 or MetaCyc_GHIQ_2421_MONOMER.
- dITP + H2O ⇌ H(+) + diphosphate(3-) + dIMP in the intracellular. 2'-Deoxyinosine-5'-triphosphate pyrophosphohydrolase (EC 3.6.1.-, 3.6.1.19), encoded by Palpr_1051 or Palpr_2364 or MetaCyc_GHIQ_2421_MONOMER.
- 5-phosphoribosyl diphosphate + 5-amino-4-imidazolecarboxyamide ⇌ diphosphate(3-) + 5-amino-1-(5-phospho-D-ribosyl)imidazole-4-carboxamide(2-) in the intracellular. 1-(5'-Phosphoribosyl)-5-amino-4-imidazolecarboxamide:pyrophosphate phosphoribosyltransferase (EC 2.4.2.7), encoded by Palpr_1696.
- (2S)-2-[5-amino-1-(5-O-phosphonato-beta-D-ribosyl)imidazole-4-carboxamido]succinate ⇌ 5-amino-1-(5-phospho-D-ribosyl)imidazole-4-carboxamide(2-) + fumarate(2-) in the intracellular. 1-(5'-Phosphoribosyl)-5-amino-4-(N-succinocarboxamide)-imidazole AMP-lyase (EC 4.3.2.2), encoded by Palpr_2192 or MetaCyc_GHIQ_2245_MONOMER.
- H(+) + guanosine 3',5'-bis(diphosphate) + H2O ⇌ diphosphate(3-) + GDP(2-) in the intracellular. guanosine-3',5'-bis(diphosphate) 3'-diphosphohydrolase (EC 3.1.7.2), encoded by MetaCyc_GHIQ_1931_MONOMER.
- H(+) + GTP + ADP ⇌ ATP + GDP(2-) in the intracellular. ATP:GDP phosphotransferase (EC 2.7.4.6, 2.7.4.8), encoded by Palpr_2390 or Palpr_2245.
- H(+) + H2O + GTP ⇌ H(+) + GDP(2-) + phosphate in the intracellular. GTP phosphohydrolase (EC 3.6.1.15, 3.6.1.3, 3.6.1.5, 3.6.5.-, 3.6.5.1, 3.6.5.2, 3.6.5.3, 3.6.5.4, 3.6.5.5, 3.6.5.6, 3.6.5.n1), encoded by MetaCyc_GHIQ_1335_MONOMER or MetaCyc_GHIQ_2549_MONOMER.
- ATP ⇌ diphosphate(3-) + 3',5'-cyclic AMP(1-) in the intracellular. ATP diphosphate-lyase (cyclizing; 3',5'-cyclic-AMP-forming) (EC 4.6.1.1), encoded by MetaCyc_GHIQ_536_MONOMER.
- H2O + 5'-xanthylate(2-) ⇌ xanthosine + phosphate in the intracellular. Xanthosine 5'-phosphate phosphohydrolase (EC 3.1.3.5), encoded by Palpr_1840 or Palpr_3027 or MetaCyc_GHIQ_3091_MONOMER.
- 9H-xanthine + alpha-D-ribose 1-phosphate(2-) ⇌ xanthosine + phosphate in the intracellular. Xanthosine:orthophosphate ribosyltransferase (EC 2.4.2.-, 2.4.2.1), encoded by Palpr_2188.
- hypoxanthine + alpha-D-ribose 1-phosphate(2-) ⇌ inosine + phosphate in the intracellular. inosine:phosphate alpha-D-ribosyltransferase (EC 2.4.2.1, 2.4.2.15, 2.4.2.44), encoded by Palpr_2188.
- H(+) + H2O + guanine ⇌ NH4(+) + 9H-xanthine in the intracellular. Guanine aminohydrolase (EC 3.5.4.3), encoded by MetaCyc_GHIQ_835_MONOMER.
- H(+) + AMP + 5-phosphoribosyl diphosphate ⇌ ATP + D-ribose 5-phosphate in the intracellular. ATP:D-ribose-5-phosphate diphosphotransferase (EC 2.7.6.1), encoded by Palpr_0896 or MetaCyc_GHIQ_916_MONOMER.
- adenine + D-ribose 5-phosphate ⇌ AMP + H2O in the intracellular. AMP phosphoribohydrolase (EC 3.2.2.4), encoded by Palpr_0730 or MetaCyc_GHIQ_748_MONOMER.
- H(+) + (2S)-2-[5-amino-1-(5-O-phosphonato-beta-D-ribosyl)imidazole-4-carboxamido]succinate + ADP + phosphate ⇌ ATP + L-aspartate(1-) + 5-amino-1-(5-phosphonato-D-ribosyl)imidazole-4-carboxylate in the intracellular. 1-(5-Phosphoribosyl)-5-amino-4-carboxyimidazole:L-aspartate ligase (ADP-forming) (EC 6.3.2.6), encoded by Palpr_0489 or MetaCyc_GHIQ_502_MONOMER.
- 5-amino-1-(5-phosphonato-D-ribosyl)imidazole-4-carboxylate ⇌ 5-carboxylatoamino-1-(5-O-phosphonato-D-ribosyl)imidazole(3-) in the intracellular. 5-carboxyamino-1-(5-phospho-D-ribosyl)imidazole carboxymutase (EC 5.4.99.18), encoded by Palpr_2856 or MetaCyc_GHIQ_2917_MONOMER.
- ATP + ADP ⇌ ATP + ADP in the intracellular. ATP:ADP phosphatransferase (EC 2.4.2.12, 2.7.4.6, 3.6.4.10), encoded by Palpr_2390 or Palpr_2245.
- AMP + ATP ⇌ 2 ADP in the intracellular. ATP:AMP phosphotransferase (EC 2.7.4.3), encoded by Palpr_2344 or MetaCyc_GHIQ_2401_MONOMER.
- H(+) + ATP + IDP ⇌ ITP(3-) + ADP in the intracellular. ATP:IDP phosphotransferase (EC 2.7.4.6), encoded by Palpr_2390.
- 2 H(+) + guanosine 3',5'-bis(diphosphate) + phosphate ⇌ H(+) + guanosine 3'-diphosphate 5'-triphosphate + H2O in the intracellular. guanosine 3'-diphosphate 5'-triphosphate 5'-phosphohydrolase (EC 3.6.1.11, 3.6.1.40), encoded by Palpr_1753.
- H(+) + AMP + guanosine 3'-diphosphate 5'-triphosphate ⇌ ATP + GTP in the intracellular. ATP:GTP 3'-diphosphotransferase (EC 2.7.6.5), encoded by Palpr_1476 or Palpr_1885 or MetaCyc_GHIQ_1512_MONOMER or MetaCyc_GHIQ_1931_MONOMER.
- dIDP + ATP ⇌ dITP + ADP in the intracellular. ATP:dIDP phosphotransferase (EC 2.7.4.6), encoded by Palpr_2390.
- H(+) + AMP + ADP ⇌ adenosine + ATP in the intracellular. ATP:adenosine 5'-phosphotransferase (EC 2.7.1.20, 2.7.1.74), encoded by Palpr_1840 or Palpr_3027.
- adenosine + phosphate ⇌ AMP + H2O in the intracellular. Adenosine 5'-monophosphate phosphohydrolase (EC 3.1.3.1, 3.1.3.2, 3.1.3.31, 3.1.3.5, 3.1.3.6, 3.6.1.11, 3.6.1.5, 3.6.1.9), encoded by Palpr_1840 or Palpr_3027 or MetaCyc_GHIQ_3091_MONOMER.
- adenosine + phosphate ⇌ adenine + alpha-D-ribose 1-phosphate(2-) in the intracellular. Adenosine:phosphate alpha-D-ribosyltransferase (EC 2.4.2.1, 2.4.2.28), encoded by Palpr_2188 or MetaCyc_GHIQ_435_MONOMER.
- H2O + adenosine ⇌ adenine + beta-D-ribose in the intracellular. Adenosine ribohydrolase (EC 3.2.2.1, 3.2.2.7, 3.2.2.8), encoded by Palpr_2188.
- guanine + alpha-D-ribose 1-phosphate(2-) ⇌ guanosine + phosphate in the intracellular. guanosine:phosphate alpha-D-ribosyltransferase (EC 2.4.2.1, 2.4.2.15), encoded by Palpr_2188 or MetaCyc_GHIQ_2241_MONOMER.
- H2O + ATP ⇌ H(+) + ADP + phosphate in the intracellular. ATP phosphohydrolase (EC 3.6.3.6), encoded by MetaCyc_GHIQ_2907_MONOMER or MetaCyc_GHIQ_1192_MONOMER or MetaCyc_GHIQ_1285_MONOMER or MetaCyc_GHIQ_2308_MONOMER or MetaCyc_GHIQ_2331_MONOMER or MetaCyc_GHIQ_3016_MONOMER or MetaCyc_GHIQ_1223_MONOMER.

Genes: Palpr_2245, Palpr_2390, MetaCyc_GHIQ_2300_MONOMER, Palpr_0896, MetaCyc_GHIQ_916_MONOMER, Palpr_0610, Palpr_0799, MetaCyc_GHIQ_817_MONOMER, Palpr_2164, MetaCyc_GHIQ_2217_MONOMER, Palpr_0538, Palpr_2157, Palpr_2056, MetaCyc_GHIQ_2210_MONOMER, Palpr_1285, MetaCyc_GHIQ_1315_MONOMER, MetaCyc_GHIQ_2109_MONOMER, Palpr_2192, MetaCyc_GHIQ_2245_MONOMER, Palpr_0489, MetaCyc_GHIQ_502_MONOMER, Palpr_1663, Palpr_1725, Palpr_1726, Palpr_2484, Palpr_0142, Palpr_0729, Palpr_0916, Palpr_1790, Palpr_1794, Palpr_1795, Palpr_2197, Palpr_2409, Palpr_3000, MetaCyc_GHIQ_2447_MONOMER, MetaCyc_GHIQ_625_MONOMER, Palpr_2344, MetaCyc_GHIQ_2401_MONOMER, Palpr_2969, MetaCyc_GHIQ_3032_MONOMER, Palpr_1840, Palpr_3027, MetaCyc_GHIQ_3091_MONOMER, Palpr_1696, MetaCyc_GHIQ_1735_MONOMER, Palpr_2188, Palpr_0730, MetaCyc_GHIQ_748_MONOMER, Palpr_1380, MetaCyc_GHIQ_1414_MONOMER, Palpr_1884, MetaCyc_GHIQ_1930_MONOMER, Palpr_1552, MetaCyc_GHIQ_1590_MONOMER, Palpr_2343, MetaCyc_GHIQ_2400_MONOMER, MetaCyc_GHIQ_435_MONOMER, Palpr_0683, MetaCyc_GHIQ_701_MONOMER, Palpr_1753, MetaCyc_GHIQ_2241_MONOMER, Palpr_1476, Palpr_1885, MetaCyc_GHIQ_1512_MONOMER, MetaCyc_GHIQ_1931_MONOMER, Palpr_2546, Palpr_2547, MetaCyc_GHIQ_2606_MONOMER, MetaCyc_GHIQ_2607_MONOMER, Palpr_0764, MetaCyc_GHIQ_782_MONOMER, Palpr_1051, Palpr_2364, MetaCyc_GHIQ_2421_MONOMER, Palpr_1982, MetaCyc_GHIQ_2034_MONOMER, Palpr_2856, MetaCyc_GHIQ_2917_MONOMER, MetaCyc_GHIQ_1335_MONOMER, MetaCyc_GHIQ_2549_MONOMER, MetaCyc_GHIQ_835_MONOMER, MetaCyc_GHIQ_552_MONOMER, MetaCyc_GHIQ_2907_MONOMER, MetaCyc_GHIQ_1192_MONOMER, MetaCyc_GHIQ_1285_MONOMER, MetaCyc_GHIQ_2308_MONOMER, MetaCyc_GHIQ_2331_MONOMER, MetaCyc_GHIQ_3016_MONOMER, MetaCyc_GHIQ_1223_MONOMER, MetaCyc_GHIQ_536_MONOMER